Benzoxazinoid biosynthesis in Streptococcus pneumoniae serotype 14 (strain INV200)
Subsystem of Path2Models BMID000000142308, a genome-scale metabolic model of Streptococcus pneumoniae serotype 14 (strain INV200). It holds 1 reaction and 1 gene.
The model assigns no subsystems; reactions are grouped by the KEGG pathway of their KEGG reaction, so a group may be only a fragment of its pathway. Arrows are two-way because the pipeline did not curate directions.

- indole + D-glyceraldehyde 3-phosphate <-> (1S,2R)-1-C-(indol-3-yl)glycerol 3-phosphate(2-) in the intracellular. (1S,2R)-1-C-(indol-3-yl)glycerol 3-phosphate D-glyceraldehyde-3-phosphate-lyase (EC 4.1.2.8, 4.2.1.20), encoded by SPNINV200_16380.